Prostaglandin biosynthesis in Homo sapiens
Subsystem of blankName (saracardoso/Metabolic_Models), a genome-scale metabolic model of Homo sapiens. It holds 61 reactions and 39 genes.

1. MAR01305, EC 1.14.99.1
   arachidonate + 2 O2 => prostaglandin G2  (endoplasmic reticulum)
   Genes: PTGS2 or PTGS1
   Evidence: PMID 4521806, 4776443
   KEGG R01590; MetaNetX MNXR124630 Closed in the default model.

2. MAR01307, EC 1.14.99.1
   2 H+ + prostaglandin G2 => H2O + prostaglandin H2  (endoplasmic reticulum)
   Genes: PTGS2 or PTGS1
   Evidence: PMID 4514999
   MetaNetX MNXR124631 Closed in the default model.

3. MAR01308, EC 5.3.99.4
   prostaglandin H2 => prostaglandin I2  (endoplasmic reticulum)
   Genes: PTGIS
   Evidence: PMID 15115769
   Rhea 23581, 23580; KEGG R02267; MetaNetX MNXR107419 Closed in the default model.

4. MAR01313, EC 5.3.99.5
   prostaglandin H2 => thromboxane A2  (endoplasmic reticulum)
   Genes: TBXAS1
   Evidence: PMID 7925341, 11465543
   Rhea 17138, 17137; KEGG R02268; MetaNetX MNXR107420 Closed in the default model.

5. MAR01315
   H2O + thromboxane A2 => thromboxane B2  (endoplasmic reticulum)
   KEGG R03878; MetaNetX MNXR108496 Closed in the default model.

6. MAR01310
   6-oxo-prostaglandin F1alpha => H2O + prostaglandin I2  (endoplasmic reticulum)
   Evidence: PMID 10534257
   KEGG R03521; MetaNetX MNXR103762 Closed in the default model.

7. NAD Dependent 11-Hydroxythromboxane B2 Dehydrogenase
   11-dehydro-thromboxane B2 + H+ + NADH <=> NAD+ + thromboxane B2  (cytosol)
   Rhea 52315, 52312; KEGG R05060; MetaNetX MNXR109296

8. MAR01319
   6-oxo-prostaglandin E1 + H+ + NADH <=> 6-oxo-prostaglandin F1alpha + NAD+  (cytosol)

9. MAR01318
   6-oxo-prostaglandin F1alpha => H2O + prostaglandin I2  (cytosol)
   KEGG R03521; MetaNetX MNXR103762 Closed in the default model.

10. MAR01320
   6-oxo-prostaglandin F1alpha + 2 H+ + 2 NADH <=> H2O + 2 NAD+ + prostaglandin F1alpha  (cytosol)

11. MAR01321, EC 4.2.1.-
   H2O + prostaglandin A2 => prostaglandin E2  (cytosol)
   Genes: RPP14 or SCARF2
   Evidence: PMID 10200320, 234423
   Rhea 50539, 50536; KEGG R02583; MetaNetX MNXR107594 Closed in the default model.

12. MAR01324
   H2O + prostaglandin B2 <=> prostaglandin E2  (cytosol)
   Evidence: PMID 11447235
   MetaNetX MNXR103603

13. MAR01341, EC 3.1.-.-
   H2O + prostaglandin-PGE2-glyceryl ester <=> glycerol + H+ + prostaglandin E2  (cytosol)
   Evidence: PMID 11447235

14. MAR01342, EC 3.1.-.-
   H2O + prostaglandin-PGE2-1-glyceryl ester <=> glycerol + H+ + prostaglandin E2  (cytosol)
   Evidence: PMID 11447235
   MetaNetX MNXR103601

15. MAR01343, EC 3.1.-.-
   H2O + prostaglandin-PGE2-3-glyceryl ester <=> glycerol + H+ + prostaglandin E2  (cytosol)
   Evidence: PMID 11447235
   MetaNetX MNXR103602

16. MAR01347, EC 3.5.1.99
   2-arachidonoylglycerol + H2O <=> arachidonate + glycerol + H+  (cytosol)
   Genes: FAAH
   Evidence: PMID 12023533, 11585048
   MetaNetX MNXR103699

17. MAR01346, EC 3.5.1.99
   arachidonate + ethanolamine => anandamide + H2O  (cytosol)
   Genes: FAAH
   Evidence: PMID 11585048, 12023533, 12060782, 11585048
   KEGG R09536; MetaNetX MNXR103590

18. MAR01364
   arachidonate + O2- => 12-peroxy-(5Z,8Z,10E,14Z)-eicosatetraenoate + H+  (cytosol)
   Evidence: PMID 2123555 Closed in the default model.

19. MAR01365
   12-peroxy-(5Z,8Z,10E,14Z)-eicosatetraenoate + ascorbate + O2 => 11,15-cyclo-12,14-cycloperoxy-8-hydroperoxy-(5Z,9E)-eicosadienoate + monodehydroascorbate  (cytosol)
   Evidence: PMID 2123555

20. MAR01366
   11,15-cyclo-12,14-cycloperoxy-8-hydroperoxy-(5Z,9E)-eicosadienoate + 4 H+ <=> 11,15-cyclo-8,12,14-trihydroxy-(5Z,9E)-eicosadienoic acid + H2O  (cytosol)
   Evidence: PMID 2123555

21. MAR01322, EC 5.3.-.-
   prostaglandin A2 => prostaglandin C2  (cytosol)
   Evidence: PMID 234423
   Rhea 50543, 50540; KEGG R05056; MetaNetX MNXR103969 Closed in the default model.

22. MAR01323, EC 5.3.3.9
   prostaglandin B2 => prostaglandin C2  (cytosol)
   Evidence: PMID 234423
   Rhea 50547, 50544; KEGG R05057; MetaNetX MNXR103970 Closed in the default model.

23. MAR01328
   15-keto-prostaglandin F2alpha + H+ + NADH <=> NAD+ + prostaglandin F2alpha  (cytosol)
   KEGG R02683; MetaNetX MNXR107665

24. MAR01325, EC 1.1.1.188
   NAD+ + prostaglandin F2alpha => H+ + NADH + prostaglandin H2  (cytosol)
   Genes: AKR1C3
   KEGG R02264; MetaNetX MNXR107416 Closed in the default model.

25. MAR01312, EC 5.3.99.3
   prostaglandin H2 => prostaglandin E2  (cytosol)
   Genes: PTGES3 or PTGES2 or PTGES
   Evidence: PMID 10922363
   Rhea 12894, 12893; KEGG R02265; MetaNetX MNXR107417 Closed in the default model.

26. MAR01330, EC 5.3.99.2
   prostaglandin H2 => prostaglandin D2  (cytosol)
   Genes: PTGDS or HPGDS
   Rhea 10601, 10600; KEGG R02266; MetaNetX MNXR107418 Closed in the default model.

27. MAR01329, EC 1.1.1.188
   H+ + NADPH + prostaglandin D2 => NADP+ + prostaglandin F2alpha  (cytosol)
   Genes: AKR1C3
   Rhea 10143, 10140; KEGG R02684; MetaNetX MNXR107666 Closed in the default model.

28. MAR01326, EC 1.1.1.188
   NADP+ + prostaglandin F2alpha => H+ + NADPH + prostaglandin H2  (cytosol)
   Genes: AKR1C3
   Evidence: PMID 12543809, 7948008
   Rhea 45313, 45312; KEGG R02264; MetaNetX MNXR107416 Closed in the default model.

29. MAR01327, EC 1.1.1.184, 1.1.1.189
   NADP+ + prostaglandin F2alpha => H+ + NADPH + prostaglandin E2  (cytosol)
   Genes: DHRS4 or CBR1 or CBR3 or AKR1C3
   Rhea 24509, 24508; KEGG R02581; MetaNetX MNXR107593 Closed in the default model.

30. MAR01334
   15-deoxy-PGD2 + H2O <=> prostaglandin D2  (cytosol)
   Evidence: PMID 8521498, 11786541
   MetaNetX MNXR103895

31. MAR01336
   15-dehydro-prostaglandin D2 + H+ + NADPH <=> NADP+ + prostaglandin D2  (cytosol)
   KEGG R02800; MetaNetX MNXR107732

32. MAR01338
   15-deoxy-delta-12,14-PGD2 + H2O <=> prostaglandin D2  (cytosol)

33. MAR01383
   9-deoxy-delta12-PGD2 + H2O <=> 2 H+ + prostaglandin D2  (cytosol)
   Evidence: PMID 9755286
   MetaNetX MNXR103953

34. MAR01333
   H2O + prostaglandin J2 <=> prostaglandin D2  (endoplasmic reticulum)
   Evidence: PMID 9755286, 10200320, 10200320, 11786541, 8521498, 8521498, 11786541
   Rhea 50559, 50556; KEGG R02801; MetaNetX MNXR103606, MNXR107733

35. MAR01335
   delta-12-prostaglandin J2 + H2O => prostaglandin D2  (endoplasmic reticulum)
   Evidence: PMID 9755286
   KEGG R02801; MetaNetX MNXR103947 Closed in the default model.

36. MAR01337
   13,14-dihydro-15-keto-PGD2 <=> 15-dehydro-prostaglandin D2 + 2 H+  (cytosol)

37. MAR01339, EC 5.3.99.5
   12(S)-HHT + H+ + malonic-dialdehyde => prostaglandin H2  (cytosol)
   Genes: TBXAS1
   Evidence: PMID 6812567, 6440597, 11097184, 6440597
   MetaNetX MNXR103501 Closed in the default model.

38. MAR01344, EC 1.1.1.141
   15-oxo-prostaglandin E2-glyceryl ester + H+ + NADPH <=> NADP+ + prostaglandin-PGE2-glyceryl ester  (cytosol)
   Genes: HPGD

39. MAR01345
   H2O + prostaglandin-PGB2-glyceryl ester <=> prostaglandin-PGE2-glyceryl ester  (cytosol)
   Evidence: PMID 11447235
   MetaNetX MNXR103604

40. MAR01350, EC 1.14.99.1
   2-arachidonoylglycerol + O2 => 12-hydroperoxyeicosatetraenoate-glyceryl-ester  (cytosol)
   Genes: PTGS2 or PTGS1
   Evidence: PMID 12244105
   MetaNetX MNXR103599

41. MAR01370, EC 2.5.1.18
   GSH + prostaglandin A2 <=> S-(PGA2)-glutathione  (cytosol)
   Genes: MGST1 or GSTO2 or GSTP1 or MGST2 or GSTT2 or GSTZ1 or GSTT2B or GSTM1 or GSTM5 or GSTM3 or MGST3 or PTGES or GSTO1 or HPGDS or GSTM4 or GSTA4 or GSTA3 or GSTA5 or GSTK1 or GSTM2 or GSTA1 or GSTA2
   Evidence: PMID 9755286
   MetaNetX MNXR103959

42. MAR01374
   15-deoxy-delta-12,14-PGJ2 + H2O <=> delta-12-prostaglandin J2  (cytosol)
   KEGG R07067; MetaNetX MNXR110775

43. MAR01373
   delta-12-prostaglandin J2 <=> prostaglandin J2  (cytosol)
   KEGG R05058; MetaNetX MNXR103894

44. MAR01332
   H2O + prostaglandin J2 => prostaglandin D2  (cytosol)
   Evidence: PMID 9755286, 10200320, 10200320, 11786541, 8521498, 8521498, 11786541
   Rhea 50559, 50556; KEGG R02801; MetaNetX MNXR103606, MNXR107733 Closed in the default model.

45. MAR01367, EC 1.1.1.188, 2.5.1.18
   GSH + prostaglandin J2 <=> S-(PGJ2)-glutathione  (cytosol)
   Genes: MGST1 or GSTO2 or GSTP1 or MGST2 or GSTT2 or GSTZ1 or GSTT2B or GSTM1 or GSTM5 or GSTM3 or MGST3 or PTGES or GSTO1 or HPGDS or GSTM4 or GSTA4 or GSTA3 or GSTA5 or AKR1C3 or GSTK1 or GSTM2 or GSTA1 or GSTA2
   Evidence: PMID 9755286, 9755286
   MetaNetX MNXR103951

46. MAR01379, EC 2.5.1.18
   delta-12-prostaglandin J2 + GSH <=> S-(9-deoxy-delta9,12-PGD2)-glutathione  (cytosol)
   Genes: MGST1 or GSTO2 or GSTP1 or MGST2 or GSTT2 or GSTZ1 or GSTT2B or GSTM1 or GSTM5 or GSTM3 or MGST3 or PTGES or GSTO1 or HPGDS or GSTM4 or GSTA4 or GSTA3 or GSTA5 or GSTK1 or GSTM2 or GSTA1 or GSTA2
   Evidence: PMID 9755286
   MetaNetX MNXR103952

47. MAR01382, EC 1.1.1.188
   H+ + NADPH + S-(9-deoxy-delta9,12-PGD2)-glutathione <=> NADP+ + S-(11-OH-9-deoxy-delta9,12-PGD2)-glutathione  (cytosol)
   Genes: AKR1C3
   Evidence: PMID 9755286
   MetaNetX MNXR103954

48. MAR01375
   15-deoxy-prostaglandin J2 + H2O => prostaglandin J2  (cytosol)
   Evidence: PMID 10200320, 8521498, 11786541
   MetaNetX MNXR103607 Closed in the default model.

49. MAR01376
   15-deoxy-prostaglandin J2 + H2O => delta-12-prostaglandin J2  (cytosol)
   Evidence: PMID 11786541, 8521498, 11786541, 8521498
   MetaNetX MNXR103896 Closed in the default model.

50. MAR01384, EC 2.5.1.18
   9-deoxy-delta12-PGD2 + GSH <=> S-(9-deoxy-delta12-PGD2)-glutathione  (cytosol)
   Genes: MGST1 or GSTO2 or GSTP1 or MGST2 or GSTT2 or GSTZ1 or GSTT2B or GSTM1 or GSTM5 or GSTM3 or MGST3 or PTGES or GSTO1 or HPGDS or GSTM4 or GSTA4 or GSTA3 or GSTA5 or GSTK1 or GSTM2 or GSTA1 or GSTA2
   Evidence: PMID 9755286
   MetaNetX MNXR103950

51. MAR01387, EC 1.1.1.188
   H+ + NADPH + S-(9-deoxy-delta12-PGD2)-glutathione <=> NADP+ + S-(11-hydroxy-9-deoxy-delta12-PGD2)-glutathione  (cytosol)
   Genes: AKR1C3
   Evidence: PMID 9755286
   MetaNetX MNXR103955

52. MAR01388, EC 1.13.11.33
   dihomo-gamma-linolenate + O2 => 15-HpETrE  (cytosol)
   Genes: ALOX15 or ALOX15B Closed in the default model.

53. MAR01389
   15(S)-HETrE + H2O => 15-HpETrE + 2 H+  (cytosol)
   Evidence: PMID 10617998, 1329675
   MetaNetX MNXR103972 Closed in the default model.

54. MAR01390, EC 1.14.99.1
   dihomo-gamma-linolenate + 2 O2 => prostaglandin G1  (cytosol)
   Genes: PTGS2 or PTGS1
   Evidence: PMID 9115911, 9732298
   MetaNetX MNXR103973 Closed in the default model.

55. MAR01391, EC 1.14.99.1
   dihomo-gamma-linolenate + 2 O2 => prostaglandin G1  (endoplasmic reticulum)
   Genes: PTGS2 or PTGS1
   Evidence: PMID 9115911, 9732298
   MetaNetX MNXR103973

56. MAR01393, EC 1.14.99.1
   2 H+ + prostaglandin G1 <=> H2O + prostaglandin H1  (endoplasmic reticulum)
   Genes: PTGS2 or PTGS1

57. MAR01395, EC 4.2.1.-
   H2O + prostaglandin A1 => prostaglandin E1  (cytosol)
   Genes: RPP14 or SCARF2
   Evidence: PMID 234423
   Rhea 50551, 50548; MetaNetX MNXR103971 Closed in the default model.

58. MAR01394, EC 5.3.99.3
   prostaglandin E1 => prostaglandin H1  (cytosol)
   Genes: PTGES3 or PTGES2 or PTGES
   Evidence: PMID 9732298, 9115911
   Rhea 50439, 50436; MetaNetX MNXR103985 Closed in the default model.

59. MAR01398, EC 2.5.1.18
   GSH + prostaglandin A1 <=> S-(PGA1)-glutathione  (cytosol)
   Genes: MGST1 or GSTO2 or GSTP1 or MGST2 or GSTT2 or GSTZ1 or GSTT2B or GSTM1 or GSTM5 or GSTM3 or MGST3 or PTGES or GSTO1 or HPGDS or GSTM4 or GSTA4 or GSTA3 or GSTA5 or GSTK1 or GSTM2 or GSTA1 or GSTA2
   Evidence: PMID 9755286
   MetaNetX MNXR103961

60. MAR01401, EC 5.3.3.9
   prostaglandin A1 => prostaglandin C1  (cytosol)
   Evidence: PMID 234423
   Rhea 10463, 10460; KEGG R04565; MetaNetX MNXR103960 Closed in the default model.

61. MAR01402, EC 5.3.3.9
   prostaglandin B1 => prostaglandin C1  (cytosol)
   Evidence: PMID 234423
   Rhea 50555, 50552; MetaNetX MNXR103968 Closed in the default model.

Genes: PTGS2, PTGS1, PTGIS, PTGES3, PTGES2, PTGES, TBXAS1, RPP14, SCARF2, AKR1C3, DHRS4, CBR1, CBR3, PTGDS, HPGDS, HPGD, FAAH, MGST1, GSTO2, GSTP1, MGST2, GSTT2, GSTZ1, GSTT2B, GSTM1, GSTM5, GSTM3, MGST3, GSTO1, GSTM4, GSTA4, GSTA3, GSTA5, GSTK1, GSTM2, GSTA1, GSTA2, ALOX15, ALOX15B